Glycine and Serine Metabolism in Salmonella enterica subsp. enterica serovar Typhimurium str. LT2
Subsystem of Published model STM_v1_0, a genome-scale metabolic model of Salmonella enterica subsp. enterica serovar Typhimurium str. LT2. It holds 14 reactions and 15 genes.
The model file names no subsystems; reactions are grouped by the subsystem or pathway that their identifiers have in BiGG, VMH, KEGG or MetaCyc, so a group may be only a fragment of its pathway.

1. D serine dehydrogenase (DSERDHr)
   Nicotinamide-adenine-dinucleotide-phosphate + D-Serine <=> 2-Aminomalonate-semialdehyde + H + Nicotinamide-adenine-dinucleotide-phosphate--reduced  (cytosol)
   Genes: ydfG [STM1511]

2. L serine dehydrogenase (LSERDHr), EC 1.1.1.276
   Nicotinamide-adenine-dinucleotide-phosphate + L-Serine <=> 2-Aminomalonate-semialdehyde + H + Nicotinamide-adenine-dinucleotide-phosphate--reduced  (cytosol)
   Genes: ydfG [STM1511]

3. glycerate kinase (GLYCK2), EC 2.7.1.165, 2.7.1.31
   ATP + R-Glycerate => D-Glycerate-2-phosphate + ADP + H  (cytosol)
   Genes: garK [STM3247]

4. N methyltryptophan oxidase (MTRPOX), EC 1.5.3.2
   N-Methyltryptophan + H2O + O2 => Formaldehyde + Hydrogen-peroxide + L-Tryptophan  (cytosol)
   Genes: solA [STM1160]

5. phosphoglycerate dehydrogenase (PGCD), EC 1.1.1.95
   3-Phospho-D-glycerate + Nicotinamide-adenine-dinucleotide => 3-Phosphohydroxypyruvate + H + Nicotinamide-adenine-dinucleotide--reduced  (cytosol)
   Genes: serA [STM3062]

6. phosphoserine transaminase (PSERT), EC 2.6.1.52
   3-Phosphohydroxypyruvate + L-Glutamate => 2-Oxoglutarate + O-Phospho-L-serine  (cytosol)
   Genes: serC [STM0977]

7. phosphoserine phosphatase L serine (PSP_L), EC 3.1.3.3
   H2O + O-Phospho-L-serine => Phosphate + L-Serine  (cytosol)
   Genes: serB [STM4578]

8. glycine hydroxymethyltransferase reversible (GHMT2r), EC 2.1.2.1
   L-Serine + 5-6-7-8-Tetrahydrofolate <=> Glycine + H2O + 5-10-Methylenetetrahydrofolate  (cytosol)
   Genes: glyA [STM2555]

9. glycine C acetyltransferase (GLYAT), EC 2.3.1.29, 2.3.1.37
   Acetyl-CoA + Glycine <=> L-2-Amino-3-oxobutanoate + Coenzyme-A  (cytosol)
   Genes: kbl [STM3709]

10. L serine deaminase (SERD_L), EC 4.3.1.15, 4.3.1.17, 4.3.1.19
   L-Serine => Ammonium + Pyruvate  (cytosol)
   Genes: tdcG [STM3240] or sdaA [STM1826] or sdaB [STM2971] or STM2196

11. phospho L serine phosphatase periplasmic (PSP_Lpp), EC 3.1.3.3
   H2O + O-Phospho-L-serine => Phosphate + L-Serine  (periplasm)
   Genes: aphA [STM4249]

12. D serine deaminase (SERD_D), EC 4.3.1.18
   D-Serine => Ammonium + Pyruvate  (cytosol)
   Genes: dsdA [STM3802]

13. L threonine dehydrogenase (THRD), EC 1.1.1.103
   Nicotinamide-adenine-dinucleotide + L-Threonine => L-2-Amino-3-oxobutanoate + H + Nicotinamide-adenine-dinucleotide--reduced  (cytosol)
   Genes: tdh [STM3708]

14. sarcosine oxidase (SARCOX), EC 1.5.3.1
   H2O + O2 + Sarcosine => Formaldehyde + Glycine + Hydrogen-peroxide  (cytosol)
   Genes: solA [STM1160] Closed in the default model.

Genes: ydfG, glyA, kbl, garK, solA, serA, serC, serB, aphA, dsdA, tdh, tdcG, sdaA, sdaB, STM2196